Pathway: 2-Oxocarboxylic acid metabolism - Mesoterricola sediminis
KEGG pathway msea01210
Organism: Mesoterricola sediminis (Prokaryotes > Bacteria > Acidobacteriota > Mesoterricola)
Genes are placed on KEGG's reference pathway by orthology. The organism may not use every step.
Class: Pathway map

2-Oxocarboxylic acids, also called 2-oxo acids and alpha-keto acids, are the most elementary set of metabolites that includes pyruvate (2-oxopropanoate), 2-oxobutanoate, oxaloacetate (2-oxosuccinate) and 2-oxoglutarate. This diagram illustrates the architecture of chain extension and modification reaction modules for 2-oxocarboxylic acids. The chain extension module RM001 is a tricarboxylic pathway where acetyl-CoA derived carbon is used to extend the chain length by one. The chain modification modules RM002 (including RM032) and RM033, together with a reductive amination step (RC00006 or RC00036), generate basic and branched-chain amino acids, respectively. The modification module RM030 is used in the biosynthesis of glucosinolates, a class of plant secondary metabolites, for conversion to oxime followed by addition of thio-glucose moiety. Furthermore, the chain extension from 2-oxoadipate to 2-oxosuberate is followed by coenzyme B biosynthesis in methonogenic archaea.

Valine/isoleucine biosynthesis, pyruvate => valine / 2-oxobutanoate => isoleucine (module M00019, complete in this genome)
1) Pyruvate => (S)-2-Acetolactate. (S)-2-Acetolactate + CO2 <=> 2 Pyruvate (R00226, EC 2.2.1.6). Catalysed by acetolactate synthase I/II/III large subunit: METESE_01920, ilvB (METESE_34670); acetolactate synthase I/III small subunit: METESE_34680.
2) (S)-2-Acetolactate <=> 3-Hydroxy-3-methyl-2-oxobutanoic acid (R05071, EC 1.1.1.86). Catalysed by ketol-acid reductoisomerase: ilvC (METESE_34690).
3) 3-Hydroxy-3-methyl-2-oxobutanoic acid => (R)-2,3-Dihydroxy-3-methylbutanoate. (R)-2,3-Dihydroxy-3-methylbutanoate + NADP+ <=> 3-Hydroxy-3-methyl-2-oxobutanoic acid + NADPH + H+ (R04440, EC 1.1.1.86). Catalysed by ketol-acid reductoisomerase: ilvC.
- Alternative to steps 2-3: (S)-2-Acetolactate => (R)-2,3-Dihydroxy-3-methylbutanoate. (R)-2,3-Dihydroxy-3-methylbutanoate + NADP+ <=> (S)-2-Acetolactate + NADPH + H+ (R04439, EC 1.1.1.86). Catalysed by ketol-acid reductoisomerase: ilvC.
4) (R)-2,3-Dihydroxy-3-methylbutanoate => 3-Methyl-2-oxobutanoic acid. (R)-2,3-Dihydroxy-3-methylbutanoate <=> 3-Methyl-2-oxobutanoic acid + H2O (R04441, EC 4.2.1.9). Catalysed by dihydroxy-acid dehydratase: ilvD (METESE_34740).
5) 3-Methyl-2-oxobutanoic acid <=> L-Valine. L-Valine + 2-Oxoglutarate <=> 3-Methyl-2-oxobutanoic acid + L-Glutamate (R01214, EC 2.6.1.42). Catalysed by branched-chain amino acid aminotransferase: ilvE (METESE_01390).
6) New starting compound: 2-Oxobutanoate => (S)-2-Aceto-2-hydroxybutanoate. Pyruvate + 2-Oxobutanoate <=> (S)-2-Aceto-2-hydroxybutanoate + CO2 (R08648, EC 2.2.1.6). Catalysed by acetolactate synthase I/II/III large subunit: METESE_01920, ilvB; acetolactate synthase I/III small subunit: METESE_34680.
7) (S)-2-Aceto-2-hydroxybutanoate <=> (R)-3-Hydroxy-3-methyl-2-oxopentanoate (R05069, EC 1.1.1.86). Catalysed by ketol-acid reductoisomerase: ilvC.
8) (R)-3-Hydroxy-3-methyl-2-oxopentanoate => (R)-2,3-Dihydroxy-3-methylpentanoate. (R)-2,3-Dihydroxy-3-methylpentanoate + NADP+ <=> (R)-3-Hydroxy-3-methyl-2-oxopentanoate + NADPH + H+ (R05068, EC 1.1.1.86). Catalysed by ketol-acid reductoisomerase: ilvC.
9) (R)-2,3-Dihydroxy-3-methylpentanoate => (S)-3-Methyl-2-oxopentanoic acid. (R)-2,3-Dihydroxy-3-methylpentanoate <=> (S)-3-Methyl-2-oxopentanoic acid + H2O (R05070, EC 4.2.1.9). Catalysed by dihydroxy-acid dehydratase: ilvD.
10) (S)-3-Methyl-2-oxopentanoic acid <=> L-Isoleucine. L-Isoleucine + 2-Oxoglutarate <=> (S)-3-Methyl-2-oxopentanoic acid + L-Glutamate (R02199, EC 2.6.1.42). Catalysed by branched-chain amino acid aminotransferase: ilvE.

Citrate cycle, first carbon oxidation, oxaloacetate => 2-oxoglutarate (module M00010, complete in this genome)
1) Oxaloacetate + Acetyl-CoA => Citrate. Citrate + CoA <=> Acetyl-CoA + H2O + Oxaloacetate (R00351, EC 2.3.3.1). Catalysed by citrate synthase: gltA (METESE_10640).
2) Citrate => Isocitrate. Citrate <=> cis-Aconitate + H2O (R01325, EC 4.2.1.3). Catalysed by aconitate hydratase 2 / 2-methylisocitrate dehydratase: acnB (METESE_10860). Then: Isocitrate <=> cis-Aconitate + H2O (R01900, EC 4.2.1.3). Catalysed by aconitate hydratase 2 / 2-methylisocitrate dehydratase: acnB. Alternatively: Citrate <=> Isocitrate (R01324, EC 4.2.1.3). Catalysed by aconitate hydratase 2 / 2-methylisocitrate dehydratase: acnB.
3) Isocitrate => 2-Oxoglutarate. Isocitrate + NADP+ <=> Oxalosuccinate + NADPH + H+ (R01899, EC 1.1.1.42). Catalysed by isocitrate dehydrogenase: icd (METESE_18250). Then: Oxalosuccinate <=> 2-Oxoglutarate + CO2 (R00268, EC 1.1.1.42). Catalysed by isocitrate dehydrogenase: icd. Alternatively: Isocitrate + NADP+ <=> 2-Oxoglutarate + CO2 + NADPH + H+ (R00267, EC 1.1.1.42). Catalysed by isocitrate dehydrogenase: icd. Alternatively: Isocitrate + NAD+ <=> 2-Oxoglutarate + CO2 + NADH + H+ (R00709, EC 1.1.1.41). Catalysed by isocitrate dehydrogenase (NAD+): METESE_02250.

Leucine biosynthesis, 2-oxoisovalerate => 2-oxoisocaproate (module M00432, complete in this genome)
1) 3-Methyl-2-oxobutanoic acid + Acetyl-CoA => alpha-Isopropylmalate. alpha-Isopropylmalate + CoA <=> Acetyl-CoA + 3-Methyl-2-oxobutanoic acid + H2O (R01213, EC 2.3.3.13). Catalysed by 2-isopropylmalate synthase: leuA (METESE_34660).
2) alpha-Isopropylmalate => (2R,3S)-3-Isopropylmalate. alpha-Isopropylmalate <=> 2-Isopropylmaleate + H2O (R03968, EC 4.2.1.33). Catalysed by 3-isopropylmalate/(R)-2-methylmalate dehydratase large subunit: METESE_02280, leuC_1 (METESE_10180), leuC_2 (METESE_34720); 3-isopropylmalate/(R)-2-methylmalate dehydratase small subunit: METESE_02290, leuD_1 (METESE_10170), leuD_2 (METESE_34710). Then: (2R,3S)-3-Isopropylmalate <=> 2-Isopropylmaleate + H2O (R04001, EC 4.2.1.33). Catalysed by 3-isopropylmalate/(R)-2-methylmalate dehydratase large subunit: METESE_02280, leuC_1, leuC_2; 3-isopropylmalate/(R)-2-methylmalate dehydratase small subunit: METESE_02290, leuD_1, leuD_2.
3) (2R,3S)-3-Isopropylmalate => 4-Methyl-2-oxopentanoate. (2R,3S)-3-Isopropylmalate + NAD+ <=> (2S)-2-Isopropyl-3-oxosuccinate + NADH + H+ (R04426, EC 1.1.1.85). Catalysed by 3-isopropylmalate dehydrogenase: leuB (METESE_34730). Then: 4-Methyl-2-oxopentanoate + CO2 <=> (2S)-2-Isopropyl-3-oxosuccinate (R01652). Non-enzymatic.

Pyruvate oxidation, pyruvate => acetyl-CoA (module M00307, complete in this genome)
1) Pyruvate + Thiamin diphosphate => 2-(alpha-Hydroxyethyl)thiamine diphosphate. Pyruvate + Thiamin diphosphate <=> 2-(alpha-Hydroxyethyl)thiamine diphosphate + CO2 (R00014, EC 1.2.4.1, 2.2.1.6). Catalysed by pyruvate dehydrogenase E1 component subunit beta: METESE_34940; acetolactate synthase I/II/III large subunit: METESE_01920, ilvB; acetolactate synthase I/III small subunit: METESE_34680.
2) 2-(alpha-Hydroxyethyl)thiamine diphosphate + Enzyme N6-(lipoyl)lysine <=> [Dihydrolipoyllysine-residue acetyltransferase] S-acetyldihydrolipoyllysine + Thiamin diphosphate (R03270, EC 1.2.4.1). Catalysed by pyruvate dehydrogenase E1 component subunit beta: METESE_34940.
3) [Dihydrolipoyllysine-residue acetyltransferase] S-acetyldihydrolipoyllysine => Acetyl-CoA + Enzyme N6-(dihydrolipoyl)lysine. Reaction R02569. No gene is listed for this step.
- Alternative to steps 1-3: Pyruvate => Acetyl-CoA. Pyruvate + CoA + NAD+ <=> Acetyl-CoA + CO2 + NADH + H+ (R00209, EC 1.2.1.104). Catalysed by pyruvate dehydrogenase E1 component subunit beta: METESE_34940; dihydrolipoyl dehydrogenase: METESE_35790. Alternatively: 2 Reduced ferredoxin + Acetyl-CoA + CO2 + 2 H+ <=> 2 Oxidized ferredoxin + Pyruvate + CoA (R01196, EC 1.2.7.1, 1.2.7.11). Catalysed by 2-oxoglutarate/2-oxoacid ferredoxin oxidoreductase subunit alpha: METESE_17420, METESE_22530, METESE_27940; 2-oxoglutarate/2-oxoacid ferredoxin oxidoreductase subunit beta: METESE_17410, METESE_22540; pyruvate-ferredoxin/flavodoxin oxidoreductase: nifJ (METESE_26490). Alternatively: Pyruvate + CoA + Oxidized flavodoxin <=> Acetyl-CoA + CO2 + Reduced flavodoxin (R10866, EC 1.2.8.1). Catalysed by pyruvate-ferredoxin/flavodoxin oxidoreductase: nifJ.
4) Enzyme N6-(dihydrolipoyl)lysine => Enzyme N6-(lipoyl)lysine. Enzyme N6-(dihydrolipoyl)lysine + NAD+ <=> Enzyme N6-(lipoyl)lysine + NADH + H+ (R07618, EC 1.8.1.4). Catalysed by dihydrolipoyl dehydrogenase: METESE_35790.

Ornithine biosynthesis, glutamate => ornithine (module M00028, partly present)
1) L-Glutamate => N-Acetyl-L-glutamate. Reaction R00259. No gene is listed for this step.
2) N-Acetyl-L-glutamate => N-Acetyl-L-glutamate 5-phosphate. ATP + N-Acetyl-L-glutamate <=> ADP + N-Acetyl-L-glutamate 5-phosphate (R02649, EC 2.7.2.8). Catalysed by acetylglutamate kinase: argB (METESE_28870).
3) N-Acetyl-L-glutamate 5-phosphate => N-Acetyl-L-glutamate 5-semialdehyde. Reaction R03443. No gene is listed for this step.
4) N-Acetyl-L-glutamate 5-semialdehyde => N-Acetylornithine. N-Acetylornithine + 2-Oxoglutarate <=> N-Acetyl-L-glutamate 5-semialdehyde + L-Glutamate (R02283, EC 2.6.1.11). Catalysed by acetylornithine/N-succinyldiaminopimelate aminotransferase: argD (METESE_28890).
5) N-Acetylornithine => L-Ornithine. N-Acetylornithine + H2O <=> Acetate + L-Ornithine (R00669, EC 3.5.1.16). Catalysed by acetylornithine deacetylase: METESE_28860.

Isoleucine biosynthesis, pyruvate => 2-oxobutanoate (module M00535, partly present)
1) Pyruvate => (R)-2-Methylmalate. Reaction R07399. No gene is listed for this step.
2) (R)-2-Methylmalate => 2-Methylmaleate. (R)-2-Methylmalate <=> 2-Methylmaleate + H2O (R03896, EC 4.2.1.35). Catalysed by 3-isopropylmalate/(R)-2-methylmalate dehydratase large subunit: METESE_02280, leuC_1, leuC_2; 3-isopropylmalate/(R)-2-methylmalate dehydratase small subunit: METESE_02290, leuD_1, leuD_2.
3) 2-Methylmaleate => D-erythro-3-Methylmalate. 2-Methylmaleate + H2O <=> D-erythro-3-Methylmalate (R03898, EC 4.2.1.35). Catalysed by 3-isopropylmalate/(R)-2-methylmalate dehydratase large subunit: METESE_02280, leuC_1, leuC_2; 3-isopropylmalate/(R)-2-methylmalate dehydratase small subunit: METESE_02290, leuD_1, leuD_2.
4) D-erythro-3-Methylmalate => 2-Oxobutanoate. 2-Oxobutanoate + CO2 + NADH + H+ <=> D-erythro-3-Methylmalate + NAD+ (R00994, EC 1.1.1.85). Catalysed by 3-isopropylmalate dehydrogenase: leuB.

Further reactions
- LysW-gamma-L-alpha-aminoadipyl 6-phosphate => LysW-gamma-L-alpha-aminoadipate 6-semialdehyde. LysW-gamma-L-alpha-aminoadipyl 6-phosphate + NADPH + H+ <=> LysW-gamma-L-alpha-aminoadipate 6-semialdehyde + NADP+ + Orthophosphate (R09777, EC 1.2.1.103). Catalysed by [amino group carrier protein]-6-phospho-L-2-aminoadipate/5-phospho-L-glutamate reductase: argC1 (METESE_28820).
- LysW-L-glutamyl 5-phosphate => LysW-L-glutamate 5-semialdehyde. LysW-L-glutamyl 5-phosphate + NADPH + H+ <=> LysW-L-glutamate 5-semialdehyde + NADP+ + Orthophosphate (R10931, EC 1.2.1.106). Catalysed by [amino group carrier protein]-6-phospho-L-2-aminoadipate/5-phospho-L-glutamate reductase: argC1.
- L-Aspartate => 4-Phospho-L-aspartate. ATP + L-Aspartate <=> ADP + 4-Phospho-L-aspartate (R00480, EC 2.7.2.4). Catalysed by aspartate kinase: METESE_02180, lysC (METESE_07490).
- 4-Phospho-L-aspartate => L-Aspartate 4-semialdehyde. L-Aspartate 4-semialdehyde + Orthophosphate + NADP+ <=> 4-Phospho-L-aspartate + NADPH + H+ (R02291, EC 1.2.1.11). Catalysed by aspartate-semialdehyde dehydrogenase: METESE_07420.
- Links 2-Oxoglutarate + L-Phenylalanine and L-Glutamate + Phenylpyruvate. L-Phenylalanine + 2-Oxoglutarate <=> Phenylpyruvate + L-Glutamate (R00694, EC 2.6.1.1). Catalysed by aspartate aminotransferase: METESE_07450, METESE_30480, aspC1 (METESE_34280).
- Links 2-Oxoglutarate + L-Tyrosine and L-Glutamate + 3-(4-Hydroxyphenyl)pyruvate. L-Tyrosine + 2-Oxoglutarate <=> 3-(4-Hydroxyphenyl)pyruvate + L-Glutamate (R00734, EC 2.6.1.1). Catalysed by aspartate aminotransferase: METESE_07450, METESE_30480, aspC1.
- 2-Oxoglutarate => Succinyl-CoA. 2 Reduced ferredoxin + Succinyl-CoA + CO2 + 2 H+ <=> 2 Oxidized ferredoxin + 2-Oxoglutarate + CoA (R01197, EC 1.2.7.11, 1.2.7.3). Catalysed by 2-oxoglutarate/2-oxoacid ferredoxin oxidoreductase subunit alpha: METESE_17420, METESE_22530, METESE_27940; 2-oxoglutarate/2-oxoacid ferredoxin oxidoreductase subunit beta: METESE_17410, METESE_22540; 2-oxoglutarate ferredoxin oxidoreductase subunit delta: METESE_17430; 2-oxoglutarate ferredoxin oxidoreductase subunit gamma: METESE_17400.
- 2-Oxoglutarate => Succinyl-CoA. 2-Oxoglutarate + CoA + NAD+ <=> Succinyl-CoA + CO2 + NADH + H+ (R08549, EC 1.2.1.105). Catalysed by 2-oxoglutarate dehydrogenase E1 component: METESE_01250; dihydrolipoyl dehydrogenase: METESE_35790; 2-oxoglutarate dehydrogenase E2 component (dihydrolipoamide succinyltransferase): METESE_15030.
- 2-Oxoadipate => Glutaryl-CoA. 2-Oxoadipate + CoA + NAD+ <=> Glutaryl-CoA + CO2 + NADH + H+ (R01933, EC 1.2.1.-). Catalysed by dihydrolipoyl dehydrogenase: METESE_35790; 2-oxoglutarate dehydrogenase E2 component (dihydrolipoamide succinyltransferase): METESE_15030.
- 3-Methyl-2-oxobutanoic acid => 2-Methylpropanoyl-CoA. 3-Methyl-2-oxobutanoic acid + CoA + NAD+ <=> 2-Methylpropanoyl-CoA + CO2 + NADH + H+ (R01210, EC 1.2.1.25). Catalysed by dihydrolipoyl dehydrogenase: METESE_35790; 2-oxoisovalerate dehydrogenase E1 component: METESE_05910, METESE_27380.
- 3-Methyl-2-oxobutanoic acid => 2-Methylpropanoyl-CoA. 3-Methyl-2-oxobutanoic acid + CoA + 2 Oxidized ferredoxin <=> 2-Methylpropanoyl-CoA + CO2 + 2 Reduced ferredoxin + H+ (R07160, EC 1.2.7.7). Catalysed by 2-oxoisovalerate ferredoxin oxidoreductase beta subunit: METESE_27950.
- 2-Oxobutanoate <=> (S)-2-Aminobutanoate. (S)-2-Aminobutanoate + 2-Oxoglutarate <=> 2-Oxobutanoate + L-Glutamate (R10991, EC 2.6.1.42). Catalysed by branched-chain amino acid aminotransferase: ilvE.
- (S)-3-Methyl-2-oxopentanoic acid => (S)-2-Methylbutanoyl-CoA. (S)-3-Methyl-2-oxopentanoic acid + CoA + NAD+ <=> (S)-2-Methylbutanoyl-CoA + CO2 + NADH + H+ (R03171, EC 1.2.1.25). Catalysed by dihydrolipoyl dehydrogenase: METESE_35790; 2-oxoisovalerate dehydrogenase E1 component: METESE_05910, METESE_27380.
- (S)-3-Methyl-2-oxopentanoic acid => (S)-2-Methylbutanoyl-CoA. (S)-3-Methyl-2-oxopentanoic acid + CoA + 2 Oxidized ferredoxin <=> (S)-2-Methylbutanoyl-CoA + CO2 + 2 Reduced ferredoxin + H+ (R08567, EC 1.2.7.7). Catalysed by 2-oxoisovalerate ferredoxin oxidoreductase beta subunit: METESE_27950.
- Oxaloacetate <=> L-Aspartate. L-Aspartate + 2-Oxoglutarate <=> Oxaloacetate + L-Glutamate (R00355, EC 2.6.1.1). Catalysed by aspartate aminotransferase: METESE_07450, METESE_30480, aspC1.
- alpha-Isopropylmalate => (2R,3S)-3-Isopropylmalate. (2R,3S)-3-Isopropylmalate <=> alpha-Isopropylmalate (R10170, EC 4.2.1.33). Catalysed by 3-isopropylmalate/(R)-2-methylmalate dehydratase large subunit: METESE_02280, leuC_1, leuC_2; 3-isopropylmalate/(R)-2-methylmalate dehydratase small subunit: METESE_02290, leuD_1, leuD_2.
- (2R,3S)-3-Isopropylmalate => 4-Methyl-2-oxopentanoate. (2R,3S)-3-Isopropylmalate + NAD+ <=> 4-Methyl-2-oxopentanoate + CO2 + NADH + H+ (R10052, EC 1.1.1.85). Catalysed by 3-isopropylmalate dehydrogenase: leuB.
- 4-Methyl-2-oxopentanoate <=> L-Leucine. L-Leucine + 2-Oxoglutarate <=> 4-Methyl-2-oxopentanoate + L-Glutamate (R01090, EC 2.6.1.42). Catalysed by branched-chain amino acid aminotransferase: ilvE.
- 4-Methyl-2-oxopentanoate => 3-Methylbutanoyl-CoA. 4-Methyl-2-oxopentanoate + CoA + NAD+ <=> 3-Methylbutanoyl-CoA + CO2 + NADH + H+ (R01651, EC 1.2.1.25). Catalysed by dihydrolipoyl dehydrogenase: METESE_35790; 2-oxoisovalerate dehydrogenase E1 component: METESE_05910, METESE_27380.
- 4-Methyl-2-oxopentanoate => 3-Methylbutanoyl-CoA. 4-Methyl-2-oxopentanoate + CoA + 2 Oxidized ferredoxin <=> 3-Methylbutanoyl-CoA + CO2 + 2 Reduced ferredoxin + H+ (R08566, EC 1.2.7.7). Catalysed by 2-oxoisovalerate ferredoxin oxidoreductase beta subunit: METESE_27950.
- 2-(2'-Methylthio)ethylmalic acid <=> 3-(2'-Methylthio)ethylmalic acid (R08620, EC 4.2.1.170). Catalysed by 3-isopropylmalate/(R)-2-methylmalate dehydratase large subunit: METESE_02280, leuC_1, leuC_2.
- Links 2-Oxo-5-methylthiopentanoic acid and Homomethionine. 2-Oxo-5-methylthiopentanoic acid + L-Amino acid <=> Homomethionine + 2-Oxo acid (R08622, EC 2.6.1.-). Catalysed by branched-chain amino acid aminotransferase: ilvE.
- 2-(3'-Methylthio)propylmalic acid <=> 3-(3'-Methylthio)propylmalic acid (R08624, EC 4.2.1.170). Catalysed by 3-isopropylmalate/(R)-2-methylmalate dehydratase large subunit: METESE_02280, leuC_1, leuC_2.
- Links 2-Oxo-6-methylthiohexanoic acid and Dihomomethionine. 2-Oxo-6-methylthiohexanoic acid + L-Amino acid <=> Dihomomethionine + 2-Oxo acid (R08626, EC 2.6.1.-). Catalysed by branched-chain amino acid aminotransferase: ilvE.
- 2-(4'-Methylthio)butylmalic acid <=> 3-(4'-Methylthio)butylmalic acid (R08628, EC 4.2.1.170). Catalysed by 3-isopropylmalate/(R)-2-methylmalate dehydratase large subunit: METESE_02280, leuC_1, leuC_2.
- 2-(5'-Methylthio)pentylmalic acid <=> 3-(5'-Methylthio)pentylmalic acid (R08634, EC 4.2.1.170). Catalysed by 3-isopropylmalate/(R)-2-methylmalate dehydratase large subunit: METESE_02280, leuC_1, leuC_2.
- 2-(6'-Methylthio)hexylmalic acid <=> 3-(6'-Methylthio)hexylmalic acid (R08641, EC 4.2.1.170). Catalysed by 3-isopropylmalate/(R)-2-methylmalate dehydratase large subunit: METESE_02280, leuC_1, leuC_2.
- 2-(7'-Methylthio)heptylmalic acid <=> 3-(7'-Methylthio)heptylmalic acid (R08645, EC 4.2.1.170). Catalysed by 3-isopropylmalate/(R)-2-methylmalate dehydratase large subunit: METESE_02280, leuC_1, leuC_2.

Modules complete in this genome
- Valine/isoleucine biosynthesis, pyruvate => valine / 2-oxobutanoate => isoleucine (M00019)
- Citrate cycle, first carbon oxidation, oxaloacetate => 2-oxoglutarate (M00010)
- Citrate cycle, second carbon oxidation, 2-oxoglutarate => oxaloacetate (M00011)
- Leucine biosynthesis, 2-oxoisovalerate => 2-oxoisocaproate (M00432)
- Pyruvate oxidation, pyruvate => acetyl-CoA (M00307)

Related pathways
- Citrate cycle (TCA cycle); Arginine biosynthesis; Alanine, aspartate and glutamate metabolism; Glycine, serine and threonine metabolism; Cysteine and methionine metabolism; Valine, leucine and isoleucine biosynthesis; Lysine biosynthesis; Lysine degradation; Pyruvate metabolism; Propanoate metabolism; Methane metabolism
